One subsystem of AGORA2 Helicobacter pylori GAM254Ai, a genome-scale metabolic model of Helicobacter pylori GAM254Ai, version 2.01: 7 reactions and 8 genes.
Reactions are grouped by the subsystem they have in other AGORA2 strains.

- D-Glutamate <-> L-glutamate in the cytoplasm. glutamate racemase (EC 5.1.1.3), encoded by 1159043.3.1325.peg.
- ATP + L-glutamate + H+ <-> ADP + L-Glutamyl 1-phosphate in the cytoplasm. ATP:L-glutamate 1-phosphotransferase, encoded by WP_000879972.1 or HMPREF1415_RS06960.
- ATP + L-glutamate + Ammonium -> ADP + L-glutamine + H+ + phosphate in the cytoplasm. Glutamine Synthetase (EC 6.3.1.2), encoded by 1159043.3.1273_18.peg.
- L-glutamate + H+ -> 4-Aminobutanoate + CO2 in the cytoplasm. Glutamate Decarboxylase (EC 4.1.1.15), encoded by HMPREF1415_RS09865 or WP_001158583.1.
- L-glutamate + H2O + NADP+ <-> 2-Oxoglutarate + H+ + NADPH + Ammonium in the cytoplasm. glutamate dehydrogenase (NADP) (EC 1.4.1.4), encoded by 1159043.3.138_8.peg.
- 1-Pyrroline-5-carboxylate + 2 H2O + NAD+ -> L-glutamate + H+ + NADH in the cytoplasm. 1-pyrroline-5-carboxylate dehydrogenase (EC 1.5.1.12), encoded by HMPREF1415_RS03480.
- L-Glutamate 5-semialdehyde + H2O + NAD+ -> L-glutamate + 2 H+ + NADH in the cytoplasm. 1-pyrroline-5-carboxylate dehydrogenase (EC 1.5.1.12), encoded by HMPREF1415_RS03480.

Subsystem: Glutamate metabolism